One subsystem of Model Exported from COBRA Toolbox (emilpaulitz/PCM), a genome-scale metabolic model of an organism or community that the file does not name: 3 reactions and 9 genes.

- Uroporphyrinogen I => 4 CO2, carbon dioxide + Coproporphyrinogen I in the chloroplast. uroporphyrinogen I carboxy-lyase (EC 4.1.1.37), encoded by LOC122027209 or LOC122029587 or LOC122050966 or LOC122055540 or lcl_NC_056004.1_prot_XP_042442061.1_956 or lcl_NC_056005.1_prot_XP_042444576.1_868. Imported from aragem model, gpr from Uniprot
- 2 S-Adenosylmethionine + Coproporphyrinogen_III => 2 CO2, carbon dioxide + 2 L-Methionine + Protoporphyrinogen_IX + 2 5'-Deoxyadenosine in the chloroplast. coproporphyrinogen-III:S-adenosyl-L-methionine oxidoreductase(decarboxylating) (EC 1.3.98.3), encoded by Potri.015G090400 or Potri.012G092900. Evidence and GPR from Uniprot or BRENDA
- H2O, water + 2 H+, proton + [PR010301] trans_trans-Farnesyl_diphosphate + Heme => Diphosphate, Pyrophosphate + Heme O in the chloroplast. (2E,6E)-farnesyl-diphosphate:protoheme IX farnesyltranstransferase (EC 2.5.1.141), encoded by Potri.002G216100. Evidence and GPR from Uniprot or BRENDA

Genes: LOC122027209, LOC122029587, LOC122050966, LOC122055540, lcl_NC_056004.1_prot_XP_042442061.1_956, lcl_NC_056005.1_prot_XP_042444576.1_868, Potri.015G090400, Potri.012G092900, Potri.002G216100

Subsystem: Porphyrin metabolism